Fatty acid synthesis in an organism or community that the file does not name
Subsystem of CC4414_CarveMe_Model (pramotec/GSMN_chlamy), a genome-scale metabolic model of an organism or community that the file does not name. It holds 4 reactions and 3 genes.
The model file names no subsystems; reactions are grouped by the subsystem or pathway that their identifiers have in BiGG, VMH, KEGG or MetaCyc, so a group may be only a fragment of its pathway.

1. Fatty acid biosynthesis (n-C14:1)
   Dodecanoyl-ACP (n-C12:0ACP) + 2 H+ + Malonyl-[acyl-carrier protein] + NADPH → Acyl carrier protein + CO2 + H2O + NADP+ + Cis-tetradec-7-enoyl-[acyl-carrier protein] (n-C14:1)  (cytosol)
   Genes: g1367_t1

2. B-ketoacyl synthetase (octadecanoate), EC 2.3.1.41
   Acetyl-CoA + 23 H+ + 8 Malonyl CoA + 16 NADPH → 8 CO2 + 9 CoA + 7 H2O + 16 NADP+ + Octadecanoate (n-C18:0)  (cytosol)
   Genes: (g1367_t1 and g9540_t1) or (g1367_t1 and g19470_t1 and g9540_t1)

3. B-ketoacyl synthetase (n-C18:1)
   Acetyl-CoA + 22 H+ + 8 Malonyl CoA + 15 NADPH → 8 CO2 + 9 CoA + 7 H2O + 15 NADP+ + Octadecenoate (n-C18:1)  (cytosol)
   Genes: (g1367_t1 and g9540_t1) or (g1367_t1 and g19470_t1 and g9540_t1)

4. B-ketoacyl synthetase (n-C16:1)
   Acetyl-CoA + 19 H+ + 7 Malonyl CoA + 13 NADPH → 7 CO2 + 8 CoA + 6 H2O + Hexadecenoate (n-C16:1) + 13 NADP+  (cytosol)
   Genes: (g1367_t1 and g9540_t1) or (g1367_t1 and g19470_t1 and g9540_t1)